Pathway: Mismatch repair - Borreliella garinii NMJW1
KEGG pathway bgn03430
Organism: Borreliella garinii NMJW1 (Prokaryotes > Bacteria > Spirochaetota > Borreliella)
Projected from a reference pathway through KEGG orthologs, so not all of it need apply to this organism.
Class: Genetic Information Processing > Replication and repair

DNA mismatch repair (MMR) is a highly conserved biological pathway that plays a key role in maintaining genomic stability. MMR corrects DNA mismatches generated during DNA replication, thereby preventing mutations from becoming permanent in dividing cells. MMR also suppresses homologous recombination and was recently shown to play a role in DNA damage signaling. Defects in MMR are associated with genome-wide instability, predisposition to certain types of cancer including HNPCC, resistance to certain chemotherapeutic agents, and abnormalities in meiosis and sterility in mammalian systems. The Escherichia coli MMR pathway has been extensively studied and is well characterized. In E. coli, the mismatch-activated MutS-MutL-ATP complex licenses MutH to incise the nearest unmethylated GATC sequence. UvrD and an exonuclease generate a gap. This gap is filled by pol III and DNA ligase. The GATC sites are then methylated by Dam. Several human MMR proteins have been identified based on their homology to E. coli MMR proteins. These include human homologs of MutS and MutL. Although E. coli MutS and MutL proteins are homodimers, human MutS and MutL homologs are heterodimers. The role of hemimethylated dGATC sites as a signal for strand discrimination is not conserved from E. coli to human. Human MMR is presumed to be nick-directed in vivo, and is thought to discriminate daughter and template strands using a strand-specific nick.

Genes
  BgCN_0828: DNA mismatch repair protein MutS [K03555]
  BgCN_0099: recombination and DNA strand exchange inhibitor [K07456]
  BgCN_0212: DNA mismatch repair protein [K03572]
  BgCN_0627: rep helicase, single-stranded DNA-dependent [K03657; EC 5.6.2.4]
  BgCN_0346: DNA helicase [K03657; EC 5.6.2.4]
  BgCN_0258: single-stranded-DNA-specific exonuclease [K07462; EC 3.1.-.-]
  BgCN_0115: single-stranded DNA-binding protein [K03111]
  BgCN_0597: DNA polymerase III subunit alpha [K02337; EC 2.7.7.7]
  BgCN_0451: DNA polymerase III, subunit beta [K02338; EC 2.7.7.7]
  BgCN_0481: DNA polymerase III subunits gamma and tau [K02343; EC 2.7.7.7]
  BgCN_0794: hypothetical protein [K02343; EC 2.7.7.7]
  BgCN_0470: hypothetical protein [K02340; EC 2.7.7.7]
  BgCN_0569: DNA ligase [K01972; EC 6.5.1.2]
